purine ribonucleosides degradation in an organism or community that the file does not name
Subsystem of 376_genome (pavan-kumar-s/community_modelling), a genome-scale metabolic model of an organism or community that the file does not name. It holds 16 reactions and 3 genes.

reaction | equation | compartment | EC | gene rule | PMID
Adenosine aminohydrolase | H+ + H2O + Adenosine => NH3 + Inosine | cytosol | 3.5.4.4 | NODE_2_707954_707145 | -
inosine:phosphate alpha-D-ribosyltransferase | Phosphate + Inosine <=> Ribose 1-phosphate + HYXN | cytosol | 2.4.2.1 | NODE_9_164761_164033 | -
Deoxyinosine:orthophosphate ribosyltransferase | Phosphate + Deoxyinosine <=> HYXN + deoxyribose-1-phosphate | cytosol | 2.4.2.1 | NODE_9_164761_164033 | -
Deoxyguanosine:orthophosphate ribosyltransferase | Phosphate + Deoxyguanosine <=> Guanine + deoxyribose-1-phosphate | cytosol | 2.4.2.1 | NODE_9_164761_164033 | -
guanosine:phosphate alpha-D-ribosyltransferase | Phosphate + Guanosine <=> Ribose 1-phosphate + Guanine | cytosol | 2.4.2.1 | NODE_9_164761_164033 | -
D-Ribose 1,5-phosphomutase | Ribose 1-phosphate <=> ribose-5-phosphate | cytosol | 5.4.2.2, 2.7.5.1 | NODE_5_429889_431394 | -
Adenosine:phosphate alpha-D-ribosyltransferase | Phosphate + Adenosine <=> Adenine + Ribose 1-phosphate | cytosol | 2.4.2.1 | NODE_9_164761_164033 | -
Deoxyadenosine:orthophosphate ribosyltransferase | Phosphate + Deoxyadenosine <=> Adenine + deoxyribose-1-phosphate | cytosol | 2.4.2.1 | NODE_9_164761_164033 | -
deoxyuridine:orthophosphate 2-deoxy-D-ribosyltransferase | Phosphate + Deoxyuridine <=> Uracil + deoxyribose-1-phosphate | cytosol | 2.4.2.1 | NODE_9_164761_164033 | -
2-Deoxy-D-ribose 1-phosphate 1,5-phosphomutase | deoxyribose-1-phosphate <=> deoxyribose-5-phosphate | cytosol | 5.4.2.7, 2.7.5.6 | - | -
purine-nucleoside:phosphate ribosyltransferase | Phosphate + Nebularine <=> Ribose 1-phosphate + Purine | cytosol | 2.4.2.1 | NODE_9_164761_164033 | -
D-Ribose 1,5-phosphomutase | Ribose 1-phosphate <=> alpha-D-Ribose 5-phosphate | cytosol | 5.4.2.2, 2.7.5.1 | NODE_5_429889_431394 | -
N-Ribosylnicotinamide:orthophosphate ribosyltransferase | Phosphate + N-Ribosylnicotinamide => H+ + Ribose 1-phosphate + Nicotinamide | cytosol | 2.4.2.1 | NODE_9_164761_164033 | -
Nicotinate D-ribonucleoside:orthophosphate ribosyltransferase | Phosphate + Nicotinate D-ribonucleoside => H+ + Ribose 1-phosphate + Niacin | cytosol | 2.4.2.1 | NODE_9_164761_164033 | -
Xanthosine:orthophosphate ribosyltransferase | Phosphate + Xanthosine => Ribose 1-phosphate + XAN | cytosol | 2.4.2.1 | NODE_9_164761_164033 | -
Deoxyadenosine aminohydrolase | H+ + H2O + Deoxyadenosine => NH3 + Deoxyinosine | cytosol | 3.5.4.4 | NODE_2_707954_707145 | -